A KEGG organism pathway
Organism: Faecalibacterium prausnitzii L2-6 (Prokaryotes > Bacteria > Clostridia > Faecalibacterium)
Derived from the reference map by orthology, which does not show that the pathway is active here.

Genes
* FP2_07440: protein-export membrane protein SecF [K12257]
* FP2_02420: preprotein translocase, SecE subunit, bacterial [K03073]
* FP2_05010: protein translocase, SecG subunit [K03075]
* FP2_07900: preprotein translocase, YajC subunit [K03210]
* FP2_30920: preprotein translocase, YajC subunit [K03210]
* FP2_20140: membrane protein insertase, YidC/Oxa1 family, C-terminal domain [K03217]
* FP2_15470: protein translocase subunit secA [K03070; EC 7.4.2.8]
* FP2_02230: signal recognition particle-docking protein FtsY [K03110]
* FP2_26610: signal recognition particle subunit FFH/SRP54 (srp54) [K03106; EC 3.6.5.4]
* FP2_31320: twin arginine-targeting protein translocase, TatA/E family [K03116]
* FP2_31310: Sec-independent protein secretion pathway components [K03117]

Name of this pathway: Bacterial secretion system - Faecalibacterium prausnitzii L2-6
KEGG pathway fpr03070
Class: Environmental Information Processing > Membrane transport
